Vitamin b6 metabolism in Saccharomyces cerevisiae S288C
Subsystem of The Consensus Genome-Scale Metabolic Model of Yeast (hongzhonglu/digital_cell_course), a genome-scale metabolic model of Saccharomyces cerevisiae S288C. It holds 7 reactions and 3 genes.

1. 4-hydroxy-L-threonine synthase (r_0069), EC 4.2.3.1
   4-(phosphonooxy)-L-threonine + H2O -> 4-hydroxy-L-threonine + phosphate  (cytoplasm)
   Genes: THR4
   Evidence: PMID 8082795

2. pyridoxamine 5'-phosphate oxidase (r_0954), EC 1.4.3.5
   H2O + oxygen + pyridoxamine 5'-phosphate -> ammonium + hydrogen peroxide + pyridoxal 5'-phosphate  (cytoplasm)
   Genes: PDX3

3. pyridoxine oxidase (r_0956), EC 1.4.3.5
   oxygen + pyridoxine -> hydrogen peroxide + pyridoxal  (cytoplasm)
   Genes: PDX3

4. pyridoxal oxidase (r_0953), EC 1.4.3.5
   ammonium + 2 H2O + 0.5 oxygen + pyridoxal -> 2 hydrogen peroxide + pyridoxamine  (cytoplasm)
   Genes: PDX3

5. pyridoxamine phosphatase (r_2027)
   H2O + pyridoxamine 5'-phosphate -> phosphate + pyridoxamine  (cytoplasm)

6. pyridoxine kinase (r_2029), EC 2.7.1.35
   ATP + pyridoxine -> ADP + H+ + pyridoxine 5'-phosphate  (cytoplasm)
   Genes: BUD16

7. pyridoxine 5'-phosphate oxidase (r_0955), EC 1.4.3.5
   oxygen + pyridoxine 5'-phosphate -> hydrogen peroxide + pyridoxal 5'-phosphate  (cytoplasm)
   Genes: PDX3
   Note: rxnDirection curated (PR #227)